iPfal19 (maureencarey/paradigm): Sphingolipid metabolism
Organism: Plasmodium falciparum 3D7
6 reactions and 8 genes.
The model file names no subsystems; reactions are grouped by the subsystem or pathway that their identifiers have in BiGG, VMH, KEGG or MetaCyc, so a group may be only a fragment of its pathway.

1. serine C-palmitoyltransferase, EC 2.3.1.50
   H + Palmitoyl CoA n C160CoA + L_Serine → 3_Dehydrosphinganine + CO2 + Coenzyme_A  (cytosol)
   Genes: SPT

2. 3-dehydrosphinganine reductase, EC 1.1.1.102
   3_Dehydrosphinganine + H + Nicotinamide adenine dinucleotide phosphate reduced → NADP+ + Sphinganine  (cytosol)
   Genes: PF3D7_0409500

3. Dihydrosphingosine N-acyltransferase, EC 2.3.1.24
   LipidCoa + Sphinganine → Coenzyme_A + Dihydroceramide + H  (cytosol)
   Genes: PF3D7_0508200 or TRAM

4. ceramide glucosyltransferase
   ceramide + UDPglucose → D-glucosyl-N-acylsphingosine + H + UDP  (cytosol)
   Genes: DPM1

5. Sphingomyelin phosphodiesterase 3, neutral membrane (neutral sphingomyelinase II), EC 3.1.4.12
   H2O + Sphingomyelin (generic) → Choline_phosphate + ceramide + H  (cytosol)
   Genes: NSM

6. Sphingomyelin synthase (homo sapiens), EC 2.7.8.27
   ceramide + Phosphatidylcholine → diacylglycerols (total) + Sphingomyelin (generic)  (cytosol)
   Genes: SMS2 or SMS1

Genes: PF3D7_0409500, SPT, DPM1, PF3D7_0508200, TRAM, NSM, SMS2, SMS1